Alkane metabolism in Yarrowia lipolytica
Subsystem of Genome-scale model of Yarrowia lipolytica W29 (yhong075-sketch/iyali26_gem), a genome-scale metabolic model of Yarrowia lipolytica. It holds 12 reactions and 17 genes.

1. alkane oxidase (C10) (R1863)
   H+_p+1 + NADPH + oxygen + decane <=> H2O + NADP(+)_C21H28N7O17P3 + decanol  (cytoplasm)
   Genes: COBRAProtein940 or YALI1_B18311g

2. long-chain alcohol dehydrogenase (C10) (R1864), EC 1.1.1.92, 1.1.1.1, 1.1.1.284
   H2O + 2 NAD + decanol <=> 2 H+_p+1 + 2 NADH + decanal  (cytoplasm)
   Genes: YALI1_F13170g or YALI1_D33961g or COBRAProtein942 or YALI1_A16292g or YALI1_E19014g or YALI1_D02444g or COBRAProtein119 or COBRAProtein122

3. alkane oxidase (C12) (R1865)
   H+_p+1 + NADPH + oxygen + dodecane <=> H2O + NADP(+)_C21H28N7O17P3 + dodecanol  (cytoplasm)
   Genes: YALI1_B02833g or YALI1_B18311g

4. long-chain alcohol dehydrogenase (C12) (R1866), EC 1.1.1.92, 1.1.1.1, 1.1.1.284
   H2O + 2 NAD + dodecanol <=> 2 H+_p+1 + 2 NADH + dodecanal  (cytoplasm)
   Genes: YALI1_F13170g or YALI1_D33961g or COBRAProtein942 or YALI1_A16292g or YALI1_E19014g or YALI1_D02444g or COBRAProtein119 or COBRAProtein122

5. alkane oxidase (C16) (R1867)
   H+_p+1 + NADPH + oxygen + hexadecane <=> H2O + NADP(+)_C21H28N7O17P3 + hexadecanol  (cytoplasm)
   Genes: YALI1_B02833g or YALI1_B18311g or YALI1_F02132g

6. long-chain alcohol dehydrogenase (C16) (R1868), EC 1.1.1.92, 1.1.1.1, 1.1.1.284
   NAD + hexadecanol <=> H+_p+1 + NADH + hexadecanal  (cytoplasm)
   Genes: YALI1_F13170g or YALI1_D33961g or COBRAProtein942 or YALI1_A16292g or YALI1_E19014g or YALI1_D02444g or COBRAProtein119 or COBRAProtein122

7. long-chain aldehyde dehydrogenase (C16) (R1887), EC 1.2.1.48, 1.1.1.1, 1.1.1.284
   H2O + NADP(+)_C21H28N7O17P3 + hexadecanal => H+_p+1 + NADPH + palmitate  (cytoplasm)
   Genes: (YALI1_B02194g and YALI1_E18480g and COBRAProtein947 and YALI1_F31215g) or YALI1_F13170g or YALI1_D33961g or COBRAProtein942 or YALI1_A16292g or YALI1_E19014g or YALI1_D02444g or COBRAProtein119 or COBRAProtein122

8. long-chain alcohol oxidase (C16) (R1884), EC 1.1.3.20, 1.1.3.13
   oxygen + hexadecanol => hydrogen peroxide + hexadecanal  (cytoplasm)
   Genes: YALI1_B18572g

9. long-chain aldehyde dehydrogenase (C12) (R1886), EC 1.2.1.48, 1.1.1.1, 1.1.1.284
   H2O + NAD + dodecanal => NADH + laurate  (cytoplasm)
   Genes: (YALI1_B02194g and YALI1_E18480g and COBRAProtein947 and YALI1_F31215g) or YALI1_F13170g or YALI1_D33961g or COBRAProtein942 or YALI1_A16292g or YALI1_E19014g or YALI1_D02444g or COBRAProtein119 or COBRAProtein122

10. long-chain alcohol oxidase (C12) (R1883), EC 1.1.3.20, 1.1.3.13
   oxygen + dodecanol => hydrogen peroxide + dodecanal  (cytoplasm)
   Genes: YALI1_B18572g

11. long-chain aldehyde dehydrogenase (C10) (R1885), EC 1.2.1.48, 1.1.1.1, 1.1.1.284
   H2O + NAD + decanal => NADH + decanoate  (cytoplasm)
   Genes: (YALI1_B02194g and YALI1_E18480g and COBRAProtein947 and YALI1_F31215g) or YALI1_F13170g or YALI1_D33961g or COBRAProtein942 or YALI1_A16292g or YALI1_E19014g or YALI1_D02444g or COBRAProtein119 or COBRAProtein122

12. long-chain alcohol oxidase (C10) (R1882), EC 1.1.3.20, 1.1.3.13
   oxygen + decanol => hydrogen peroxide + decanal  (cytoplasm)
   Genes: YALI1_B18572g